Naphthalene degradation - Gordonia sp. PS3
KEGG pathway gop00626
Organism: Gordonia sp. PS3 (Prokaryotes > Bacteria > Actinomycetota > Gordonia)
Projected from a reference pathway through KEGG orthologs, so not all of it need apply to this organism.
Only part of this genome's gene assignments is listed here.
Class: Metabolism > Xenobiotics biodegradation and metabolism

## Reactions
  1-Hydroxymethylnaphthalene => 1-Naphthaldehyde. 1-Hydroxymethylnaphthalene + NAD+ <=> 1-Naphthaldehyde + NADH + H+ (R06917, EC 1.1.1.1). Catalysed by S-(hydroxymethyl)glutathione dehydrogenase / alcohol dehydrogenase: ACE11G_06455; alcohol dehydrogenase, propanol-preferring: ACE11G_01620.
  (2-Naphthyl)methanol => 2-Naphthaldehyde. (2-Naphthyl)methanol + NAD+ <=> 2-Naphthaldehyde + NADH + H+ (R06927, EC 1.1.1.1). Catalysed by S-(hydroxymethyl)glutathione dehydrogenase / alcohol dehydrogenase: ACE11G_06455; alcohol dehydrogenase, propanol-preferring: ACE11G_01620.
